AGORA2 Lachnoclostridium nov ERR2221158: Pentose and glucuronate interconversions
Organism: Lachnoclostridium nov ERR2221158
7 reactions and 14 genes.
Reactions are grouped by the subsystem they have in other AGORA2 strains.

reaction | equation | compartment | EC | gene rule | PMID
arabinose-5-phosphate isomerase | D-ribulose 5-phosphate(2-) ⇌ D-Arabinose 5-phosphate | cytoplasm | 5.3.1.13 | ERR2221158.contigs.RAST.CDS.3207 | -
L-arabinose isomerase | L-arabinose ⇌ L-Ribulose | cytoplasm | 5.3.1.4 | ERR2221158.contigs.RAST.CDS.2012 | -
2-dehydro-3-deoxygluconokinase | 2-Dehydro-3-deoxy-D-gluconate + ATP → 2-Dehydro-3-deoxy-D-gluconate 6-phosphate + ADP + proton | cytoplasm | 2.7.1.178, 2.7.1.45 | ERR2221158.contigs.RAST.CDS.1316 or ERR2221158.contigs.RAST.CDS.4498 or ERR2221158.contigs.RAST.CDS.4805 or ERR2221158.contigs.RAST.CDS.4791 | -
Lacaldehyde reductase (R-propane-1,2-diol forming), NADPH | proton + (R)-lactaldehyde + Nicotinamide adenine dinucleotide phosphate - reduced ⇌ (R)-propane-1,2-diol + Nicotinamide adenine dinucleotide phosphate | cytoplasm | 1.1.1.21 | ERR2221158.contigs.RAST.CDS.1531 | -
L-ribulose-phosphate 4-epimerase | L-Ribulose 5-phosphate ⇌ D-xylulose 5-phosphate(2-) | cytoplasm | 5.1.3.4 | ERR2221158.contigs.RAST.CDS.2332 or ERR2221158.contigs.RAST.CDS.410 or ERR2221158.contigs.RAST.CDS.2013 | -
Rhamnulokinase | ATP + L-xylulose ⇌ ADP + proton + L-Xylulose 1-phosphate | cytoplasm | 2.7.1.5 | ERR2221158.contigs.RAST.CDS.1476 or ERR2221158.contigs.RAST.CDS.916 or ERR2221158.contigs.RAST.CDS.1508 or ERR2221158.contigs.RAST.CDS.3419 | -
UDPglucoseNAD+ oxidoreductase | Water + 2 Nicotinamide adenine dinucleotide + UDPglucose ⇌ 3 proton + 2 Nicotinamide adenine dinucleotide - reduced + UDP-D-glucuronate | cytoplasm | 1.1.1.22 | - | -

Genes: ERR2221158.contigs.RAST.CDS.3207, ERR2221158.contigs.RAST.CDS.2012, ERR2221158.contigs.RAST.CDS.1316, ERR2221158.contigs.RAST.CDS.4498, ERR2221158.contigs.RAST.CDS.4805, ERR2221158.contigs.RAST.CDS.4791, ERR2221158.contigs.RAST.CDS.1531, ERR2221158.contigs.RAST.CDS.2332, ERR2221158.contigs.RAST.CDS.410, ERR2221158.contigs.RAST.CDS.2013, ERR2221158.contigs.RAST.CDS.1476, ERR2221158.contigs.RAST.CDS.916, ERR2221158.contigs.RAST.CDS.1508, ERR2221158.contigs.RAST.CDS.3419